# Pentose and glucuronate interconversions - Aeromonas hydrophila J-1
KEGG pathway ahj00040
Organism: Aeromonas hydrophila J-1 (Prokaryotes > Bacteria > other Gammaproteobacteria > Aeromonas)
Genes are placed on KEGG's reference pathway by orthology. The organism may not use every step.
Class: Metabolism > Carbohydrate metabolism

## Reactions
- UDP-glucose <=> UDP-glucuronate. UDP-glucose + H2O + 2 NAD+ <=> UDP-glucuronate + 2 NADH + 2 H+ (R00286, EC 1.1.1.22). Catalysed by UDPglucose 6-dehydrogenase: V469_17825.
- D-Glucose 1-phosphate => UDP-glucose. UTP + D-Glucose 1-phosphate <=> Diphosphate + UDP-glucose (R00289, EC 2.7.7.9). Catalysed by UTP--glucose-1-phosphate uridylyltransferase: V469_03995.
- D-Ribulose 5-phosphate <=> D-Xylulose 5-phosphate (R01529, EC 5.1.3.1). Catalysed by ribulose-phosphate 3-epimerase: V469_05530.
- D-Arabinose <=> D-Ribulose (R01577, EC 5.3.1.3). Catalysed by L-fucose/D-arabinose isomerase: fucI (V469_16150).
- D-Ribulose <=> D-Ribulose 5-phosphate. ATP + D-Ribulose <=> ADP + D-Ribulose 5-phosphate (R01526, EC 2.7.1.16). Catalysed by L-ribulokinase: V469_12810.
- D-Ribulose => D-Ribulose 1-phosphate. ATP + D-Ribulose <=> ADP + D-Ribulose 1-phosphate (R12695, EC 2.7.1.51). Catalysed by L-fuculokinase: V469_16155.
- D-Ribulose 1-phosphate <=> Glycerone phosphate + Glycolaldehyde (R12696, EC 4.1.2.17). Catalysed by L-fuculose-phosphate aldolase: V469_16160.
- L-Arabinose <=> L-Ribulose (R01761, EC 5.3.1.4). Catalysed by L-arabinose isomerase: V469_12820.
- L-Ribulose <=> L-Ribulose 5-phosphate. ATP + L-Ribulose <=> ADP + L-Ribulose 5-phosphate (R02439, EC 2.7.1.16). Catalysed by L-ribulokinase: V469_12810.
- L-Ribulose 5-phosphate <=> D-Xylulose 5-phosphate (R05850, EC 5.1.3.4). Catalysed by L-ribulose-5-phosphate 4-epimerase: araD (V469_12815).
